De Novo Triacylglycerol Biosynthesis TG(18:3(6Z,9Z,12Z)/22:4(7Z,10Z,13Z,16Z)/22:2(13Z,16Z)) (SMP0024635, PW025510)

Organism: Homo sapiens
Category: Metabolite Pathway / Metabolic

Steps
1. NADH + Dihydroxyacetone phosphate + Hydrogen Ion => NAD + Glycerol 3-phosphate; catalyst: Glycerol-3-phosphate dehydrogenase [NAD(+)], cytoplasmic (GPD1)
2. gamma-Linolenoyl-CoA + Glycerol 3-phosphate => Coenzyme A + LPA(18:3(6Z,9Z,12Z)/0:0); catalyst: Glycerol-3-phosphate acyltransferase 1, mitochondrial (GPAM)
3. LPA(18:3(6Z,9Z,12Z)/0:0) + Adrenoyl-CoA => Coenzyme A + PA(18:3(6Z,9Z,12Z)/22:4(7Z,10Z,13Z,16Z)); catalyst: 1-acyl-sn-glycerol-3-phosphate acyltransferase alpha (AGPAT1)
4. Water + PA(18:3(6Z,9Z,12Z)/22:4(7Z,10Z,13Z,16Z)) => DG(18:3(6Z,9Z,12Z)/22:4(7Z,10Z,13Z,16Z)/0:0) + Phosphate; catalyst: Phosphatidate phosphatase LPIN1 (LPIN1)
5. DG(18:3(6Z,9Z,12Z)/22:4(7Z,10Z,13Z,16Z)/0:0) + Docosadienoyl-CoA => Coenzyme A + TG(18:3(6Z,9Z,12Z)/22:4(7Z,10Z,13Z,16Z)/22:2(13Z,16Z)); catalyst: Diacylglycerol O-acyltransferase 1 (DGAT1)

Linked pathways
Glycolysis via Dihydroxyacetone phosphate

Proteins
Glycerol-3-phosphate acyltransferase 1, mitochondrial (GPAM, Q9HCL2); Glycerol-3-phosphate dehydrogenase [NAD(+)], cytoplasmic (GPD1, P21695); 1-acyl-sn-glycerol-3-phosphate acyltransferase alpha (AGPAT1, Q99943); Diacylglycerol O-acyltransferase 1 (DGAT1, O75907); Phosphatidate phosphatase LPIN1 (LPIN1, Q14693)

Metabolites
Adrenoyl-CoA; Coenzyme A; DG(18:3(6Z,9Z,12Z)/22:4(7Z,10Z,13Z,16Z)/0:0); Dihydroxyacetone phosphate; Docosadienoyl-CoA; Glycerol 3-phosphate; Hydrogen Ion; LPA(18:3(6Z,9Z,12Z)/0:0); NAD; NADH; PA(18:3(6Z,9Z,12Z)/22:4(7Z,10Z,13Z,16Z)); Phosphate; TG(18:3(6Z,9Z,12Z)/22:4(7Z,10Z,13Z,16Z)/22:2(13Z,16Z)); Water; gamma-Linolenoyl-CoA

Summary
A triglyceride (TG, triacylglycerol, TAG, or triacylglyceride) is an ester derived from glycerol and three fatty acids. Triglycerides are the main constituents of body fat in humans and other animals, as well as vegetable fat. They are also present in the blood to enable the bidirectional transference of adipose fat and blood glucose from the liver, and are a major component of human skin oils. (Wikipedia) De novo biosynthesis of triglycerides is also known as the phosphatidic acid pathway, and it is mainly associated with the liver and adipose tissue. All membrane-localized enzymes are coloured dark green in the image. First, dihydroxyacetone phosphate (or glycerone phosphate) from glycolysis is used by the cytosolic enzyme glycerol-3-phosphate dehydrogenase [NAD(+)] to synthesize sn-glycerol 3-phosphate. Second, the mitochondrial outer membrane enzyme glycerol-3-phosphate acyltransferase esterifies an acyl-group to the sn-1 position of sn-glycerol 3-phosphate to form 1-acyl-sn-glycerol 3-phosphate (lysophosphatidic acid or LPA). The next three steps are localized to the endoplasmic reticulum membrane. The enzyme 1-acyl-sn-glycerol-3-phosphate acyltransferase converts LPA into phosphatidic acid (1,2-diacyl-sn-glycerol 3-phosphate) by esterifying an acyl-group to the sn-2 position of the glycerol backbone. Next, magnesium-dependent phosphatidate phosphatase catalyzes the conversion of phosphatidic acid into diacylglycerol. Last, the enzyme diacylglycerol O-acyltransferase synthesizes triacylglycerol from diacylglycerol and a fatty acyl-CoA.

References
PMID 18238778, PMID 21873652, PMID 16214399, PMID 8944226, PMID 24549054, PMID 7772607, PMID 14702039, PMID 17974005